Reactions with no subsystem in an organism or community that the file does not name
Subsystem of 895 (emmaatlls/git_repository_emma), a genome-scale metabolic model of an organism or community that the file does not name. It holds 257 reactions and 13 genes.

1. Phosphoadenylyl selenate reductase  thioredoxin (ADSELR)
   3'-Phosphoadenylylselenate + Reduced thioredoxin → 2 H+ + Adenosine 3',5'-bisphosphate + Selenite + Oxidized thioredoxin  (cytosol)
   Genes: OKGECE_01247 or OKGECE_03671

2. Alcohol dehydrogenase  forward rxn  ethanol   acetaldehyde (ALCDpp)
   Ethanol + Pyrroloquinoline-quinone → Acetaldehyde + Reduced pyrroloquinoline-quinone  (periplasm)
   Genes: OKGECE_02648

3. Anthranilate synthase (NH3) (ANSN)
   Chorismate + Ammonia → Anthranilate + H2O + Pyruvate  (cytosol)
   Genes: OKGECE_01454

4. Pyruvate acetaldehydetransferase (decarboxylating) (ACLSa_1)
   2 H+ + Pyruvate + Thiamine diphosphate → 2-(alpha-Hydroxyethyl)thiamine diphosphate + CO2  (cytosol)
   Genes: OKGECE_01652

5. 2-aceto-2-hydroxybutanoate synthase (ACHBS2)
   2-(alpha-Hydroxyethyl)thiamine diphosphate + 2-Oxobutanoate → (S)-2-Aceto-2-hydroxybutanoate + H+ + Thiamine diphosphate  (cytosol)
   Genes: OKGECE_01652

6. PDC
   2-(alpha-Hydroxyethyl)thiamine diphosphate ⇌ Acetaldehyde + Thiamine diphosphate  (cytosol)

7. Biomass reaction (Growth)
   0.000223 10-Formyltetrahydrofolate [cytosol] + 0.513689 L-Alanine [cytosol] + 0.000223 S-Adenosyl-L-methionine [cytosol] + 0.295792 L-Arginine [cytosol] + 0.241055 L-Asparagine [cytosol] + 0.241055 L-Aspartate [cytosol] + 54.1248 ATP [cytosol] + 0.005205 Calcium [cytosol] + 0.005205 Chloride [cytosol] + 0.000576 CoA [cytosol] + 0.0001 Co2+ [cytosol] + 0.133508 CTP [cytosol] + 0.000709 Copper [cytosol] + 0.09158 L-Cysteine [cytosol] + 0.026166 DATP [cytosol] + 0.027017 DCTP [cytosol] + 0.027017 DGTP [cytosol] + 0.026166 DTTP [cytosol] + 0.000223 FAD [cytosol] + 0.006715 Fe2+ [cytosol] + 0.007808 Iron (Fe3+) [cytosol] + 0.26316 L-Glutamine [cytosol] + 0.26316 L-Glutamate [cytosol] + 0.612638 Glycine [cytosol] + 0.215096 GTP [cytosol] + 48.6015 H2O [cytosol] + 0.094738 L-Histidine [cytosol] + 0.290529 L-Isoleucine [cytosol] + 0.195193 Potassium [cytosol] + 0.019456 KDO(2)-lipid IV(A) [periplasm] + 0.450531 L-Leucine [cytosol] + 0.343161 L-Lysine [cytosol] + 0.153686 L-Methionine [cytosol] + 0.008675 Magnesium [cytosol] + 0.000223 5,10-Methylenetetrahydrofolate [cytosol] + 0.000691 Manganese [cytosol] + 0.0001 Menaquinol 8 [cytosol] + 0.013894 Two disacharide linked murein units, pentapeptide crosslinked tetrapeptide (A2pm->D-ala) (middle of chain) [periplasm] + 0.001831 NAD+ [cytosol] + 0.000447 NADP+ [cytosol] + 0.017868 Phosphatidylethanolamine (dihexadecanoyl, n-C16:0) [cytosol] + 0.045946 Phosphatidylethanolamine (dihexadecanoyl, n-C16:0) [periplasm] + 0.054154 Phosphatidylethanolamine (dihexadec-9enoyl, n-C16:1) [cytosol] + 0.02106 Phosphatidylethanolamine (dihexadec-9enoyl, n-C16:1) [periplasm] + 0.185265 L-Phenylalanine [cytosol] + 0.000223 Protoheme [cytosol] + 0.221055 L-Proline [cytosol] + 0.000223 Pyridoxal 5'-phosphate [cytosol] + 0.000223 Riboflavin C17H20N4O6 [cytosol] + 0.215792 L-Serine [cytosol] + 0.000223 Siroheme [cytosol] + 0.004338 Sulfate [cytosol] + 0.000223 5,6,7,8-Tetrahydrofolate [cytosol] + 0.000223 Thiamine diphosphate [cytosol] + 0.253687 L-Threonine [cytosol] + 0.056843 L-Tryptophan [cytosol] + 0.137896 L-Tyrosine [cytosol] + 0.144104 UTP [cytosol] + 0.423162 L-Valine [cytosol] + 0.000341 Zinc [cytosol] → 53.95 ADP [cytosol] + 53.95 H+ [cytosol] + 53.9457 Phosphate [cytosol] + 0.773903 Diphosphate [cytosol]

8. Acetolactate synthase (ACLSb_1)
   2-(alpha-Hydroxyethyl)thiamine diphosphate + Pyruvate → (S)-2-Acetolactate + H+ + Thiamine diphosphate  (cytosol)
   Genes: OKGECE_01652

9. CTP synthase (NH3) (CTPS1_2)
   ATP + Ammonia + UTP → ADP + CTP + H+ + Phosphate  (cytosol)
   Genes: OKGECE_01304

10. Dihydromonapterin reductase (DHMPTRx)
   Dihydromonapterin + H+ + NADH → NAD+ + Tetrahydromonapterin  (cytosol)

11. FGFT
   N2-Formyl-N1-(5-phospho-D-ribosyl)glycinamide + 2 H+ + 5,6,7,8-Tetrahydrofolate → N1-(5-Phospho-D-ribosyl)glycinamide + H2O + 5,10-Methenyltetrahydrofolate  (cytosol)
   Genes: OKGECE_01424

12. Glutamine synthetase (GLNS_1)
   ATP + L-Glutamate + Ammonia → ADP + L-Glutamine + Phosphate  (cytosol)
   Genes: OKGECE_01883

13. Glutaredoxin reductase (GRXR), EC 1.8.4.2
   Glutaredoxin (oxidized) + 2 Reduced glutathione → Glutaredoxin (reduced) + Oxidized glutathione  (cytosol)
   Genes: OKGECE_01305 or OKGECE_01665 or OKGECE_03267
   MetaNetX MNXR100431

14. Carboxylic acid dissociation (H2CO3D2)
   H+ + Bicarbonate ⇌ Carbonic acid  (cytosol)
   Genes: none (spontaneous)
   MetaNetX MNXR138494

15. Metb1 (rev) (METB2)
   O Acetyl L homoserine + L-Cysteine ⇌ Acetate + L-Cystathionine + H+  (cytosol)

16. NADH peroxidase (NADHPO), EC 1.11.1.1
   Hydrogen peroxide + H+ + NADH → 2 H2O + NAD+  (cytosol)
   Genes: OKGECE_00383 and OKGECE_00384
   Rhea 18509, 18510; KEGG R00090; MetaNetX MNXR101879

17. L-phenylalanine oxidoreductase (decarboxylating) (PHEOR)
   O2 + L-Phenylalanine → CO2 + H2O + 2 Phenylacetamide  (cytosol)

18. 2-3-dihydroxybenzoylserine trimer Exchange (EX_23dhbzs3_e)
   2-3-dihydroxybenzoylserine trimer ⇌  (extracellular space)

19. N  2 methyl 3 5 dinitrophenyl  4 methyl 3 5 dinitroaniline exchange (EX_2m35mdntha_e)
   N 2 methyl 3 5 dinitrophenyl 4 methyl 3 5 dinitroaniline ⇌  (extracellular space)

20. EX 34dhcinm LPAREN e RPAREN (EX_34dhcinm_e)
   3,4-Dihydroxy-trans-cinnamate ⇌  (extracellular space)

21. N N bis 3 5 dinitrotolyl  amine exchange (EX_35dnta_e)
   N N bis 3 5 dinitrotolyl amine ⇌  (extracellular space)

22. 3 Hydroxy 4 acetylthiobutanoic acid exchange (EX_3h4atb_e)
   3 Hydroxy 4 acetylthiobutanoic acid ⇌  (extracellular space)

23. 3-Methylbutanoic acid exchange (EX_3mb_e)
   3-Methylbutanoic acid ⇌  (extracellular space)

24. 4-Aminobutanoate exchange (EX_4abut_e)
   4-Aminobutanoate ⇌  (extracellular space)

25. P-Cresol exchange (EX_4crsol_e)
   P-Cresol ⇌  (extracellular space)

26. EX 4hbz LPAREN e RPAREN (EX_4hbz_e)
   4-Hydroxybenzoate ⇌  (extracellular space)

27. 5-Dehydro-D-gluconate exchange (EX_5dglcn_e)
   5-Dehydro-D-gluconate ⇌  (extracellular space)

28. EX_5drib_e
   5'-deoxyribose ⇌  (extracellular space)

29. EX_5mdru1p_e
   5-Methylthio-5-deoxy-D-ribulose 1-phosphate ⇌  (extracellular space)

30. L-alanine-L-glutamate exchange (EX_LalaLglu_e)
   L-alanine-L-glutamate ⇌  (extracellular space)

31. Alpha L Arabinan exchange (EX_Larab_e)
   Alpha L Arabinan ⇌  (extracellular space)

32. R  3 Hydroxy 4Z decenic acid exchange (EX_R3hdec4e_e)
   3 Hydroxy 4Z decenic acid ⇌  (extracellular space)

33. R  3 Hydroxy 4 acetylthiobutanoic acid exchange (EX_R_3h4atba_e)
   3 Hydroxy 4 acetylthiobutanoic acid ⇌  (extracellular space)

34. R  3 hydroxynonanoic acid exchange (EX_R_3hnonaa_e)
   3 hydroxynonanoic acid ⇌  (extracellular space)

35. R  3 Hydroxyphenylbutanoic acid exchange (EX_R_3hpba_e)
   3 Hydroxyphenylbutanoic acid ⇌  (extracellular space)

36. R  3 Hydroxy 10 phenyldecanoic acid exchange (EX_R_3hpdeca_e)
   3 Hydroxy 10 phenyldecanoic acid ⇌  (extracellular space)

37. R  3 Hydroxypentanoic acid exchange (EX_R_3hpt_e)
   3 Hydroxypentanoic acid ⇌  (extracellular space)

38. Acetate exchange (EX_ac_e)
   Acetate ⇌  (extracellular space)

39. Acetaldehyde exchange (EX_acald_e)
   Acetaldehyde ⇌  (extracellular space)

40. N-Acetyl-D-glucosamine exchange (EX_acgam_e)
   N-Acetyl-D-glucosamine ⇌  (extracellular space)

41. EX actn R LPAREN e RPAREN (EX_actn__R_e)
   R Acetoin ⇌  (extracellular space)

42. Adenine exchange (EX_ade_e)
   Adenine ⇌  (extracellular space)

43. Agmatine exchange (EX_agm_e)
   Agmatine ⇌  (extracellular space)

44. 2-Oxoglutarate exchange (EX_akg_e)
   2-Oxoglutarate ⇌  (extracellular space)

45. Ala L asp L exchange (EX_ala_L_asp__L_e)
   Ala L asp L ⇌  (extracellular space)

46. Ala L glu L exchange (EX_ala_L_glu__L_e)
   Ala L glu L ⇌  (extracellular space)

47. EX_ala_L_thr__L_e
   Ala-L-Thr-L ⇌  (extracellular space)

48. L-Alanine exchange (EX_ala__L_e)
   L-Alanine ⇌  (extracellular space)

49. Ala-gln exchange (EX_ala_gln_e)
   Ala-Gln ⇌  (extracellular space)

50. Ala-His exchange (EX_ala_his_e)
   Ala-His ⇌  (extracellular space)

51. Ala-leu exchange (EX_ala_leu_e)
   Ala-Leu ⇌  (extracellular space)

52. L-alanylglycine exchange (EX_alagly_e)
   L-alanylglycine ⇌  (extracellular space)

53. L alaninylhistidine exchange (EX_alahis_e)
   L alaninylhistidine ⇌  (extracellular space)

54. L alaninylleucine exchange (EX_alaleu_e)
   L alaninylleucine ⇌  (extracellular space)

55. L alaninylthreonine exchange (EX_alathr_e)
   L alaninylthreonine ⇌  (extracellular space)

56. L alaninyltryptophan exchange (EX_alatrp_e)
   L alaninyltryptophan ⇌  (extracellular space)

57. L-Arabinose exchange (EX_arab__L_e)
   L-Arabinose ⇌  (extracellular space)

58. 4-Hydroxy-benzyl alcohol exchange (EX_arbt6p_e)
   Arbutin 6-phosphate ⇌  (extracellular space)

59. Arbutin exchange (EX_arbt_e)
   Arbutin ⇌  (extracellular space)

60. L-Arginine exchange (EX_arg__L_e)
   L-Arginine ⇌  (extracellular space)

61. Arsenite exchange (EX_aso3_e)
   Arsenite ⇌  (extracellular space)

62. Arsenate exchange (EX_aso4_e)
   Arsenate ⇌  (extracellular space)

63. D-Aspartate exchange (EX_asp__D_e)
   D-Aspartate ⇌  (extracellular space)

64. Butyrate (n-C4:0) exchange (EX_but_e)
   Butyrate (n-C4:0) ⇌  (extracellular space)

65. Butanesulfonate exchange (EX_butso3_e)
   Butanesulfonate ⇌  (extracellular space)

66. Benzoate exchange (EX_bz_e)
   Benzoate ⇌  (extracellular space)

67. Calcium exchange (EX_ca2_e), EC 3.6.3.8
   Calcium ⇌  (extracellular space)

68. Cellulose (n=6 repeating units) exchange (EX_cell6_e)
   Cellulose (n=6 repeating units) ⇌  (extracellular space)

69. Cellobiose exchange (EX_cellb_e)
   Cellobiose ⇌  (extracellular space)

70. Cys-Gly exchange (EX_cgly_e)
   Cys Gly ⇌  (extracellular space)

71. EX ch4s LPAREN e RPAREN (EX_ch4s_e)
   Methanethiol ⇌  (extracellular space)

72. Choline exchange (EX_chol_e)
   Choline ⇌  (extracellular space)

73. Trans Cinnamate exchange (EX_cinnm_e)
   Trans-Cinnamate ⇌  (extracellular space)

74. Citrate exchange (EX_cit_e)
   Citrate ⇌  (extracellular space)

75. L-Citrulline exchange (EX_citr__L_e)
   L-Citrulline ⇌  (extracellular space)

76. Chloride exchange (EX_cl_e)
   Chloride ⇌  (extracellular space)

77. Carboxymycobactin T  R8 carbon  final carbon is carboxyl group  exchange (EX_cmcbtt_e)
   Carboxymycobactin T (R=8 carbon, final carbon is carboxyl group) ⇌  (extracellular space)

78. CO2 exchange (EX_co2_e)
   CO2 ⇌  (extracellular space)

79. EX co LPAREN e RPAREN (EX_co_e)
   Carbon monoxide ⇌  (extracellular space)

80. Co2+ exchange (EX_cobalt2_e)
   Co2+ ⇌  (extracellular space)

81. Coprogen exchange (EX_cpgn_e)
   Coprogen ⇌  (extracellular space)

82. Coprogen unloaded (no Fe(III)) exchange (EX_cpgn_un_e)
   Coprogen unloaded (no Fe(III)) ⇌  (extracellular space)

83. L-Carnitine exchange (EX_crn_e)
   L-Carnitine ⇌  (extracellular space)

84. Cytosine exchange (EX_csn_e)
   Cytosine ⇌  (extracellular space)

85. Cu2+ exchange (EX_cu2_e)
   Copper ⇌  (extracellular space)

86. Cytidine exchange (EX_cytd_e)
   Cytidine ⇌  (extracellular space)

87. EX_d23hb_e
   2,3-dihydroxybenzoate ⇌  (extracellular space)

88. Deoxycytidine exchange (EX_dcyt_e)
   Deoxycytidine ⇌  (extracellular space)

89. Dodecanoate (n-C12:0) exchange (EX_ddca_e)
   Dodecanoate (n-C12:0) ⇌  (extracellular space)

90. Dextrin exchange (EX_dextrin_e)
   Dextrin ⇌  (extracellular space)

91. Enterochelin exchange (EX_enter_e)
   Enterochelin ⇌  (extracellular space)

92. Ethanolamine exchange (EX_etha_e)
   Ethanolamine ⇌  (extracellular space)

93. Ethanol exchange (EX_etoh_e)
   Ethanol ⇌  (extracellular space)

94. Formaldehyde exchange (EX_fald_e)
   Formaldehyde ⇌  (extracellular space)

95. Iron III  chelated carboxymycobactin T  R8 carbon  final carbon is carboxyl group  exchange (EX_fcmcbtt_e)
   Iron(III) chelated carboxymycobactin T (R=8 carbon, final carbon is carboxyl group) ⇌  (extracellular space)

96. Fe2+ exchange (EX_fe2_e)
   Fe2+ ⇌  (extracellular space)

97. Fe3+ exchange (EX_fe3_e)
   Iron (Fe3+) ⇌  (extracellular space)

98. Fe(III)dicitrate exchange (EX_fe3dcit_e)
   Fe(III)dicitrate ⇌  (extracellular space)

99. 2-3-dihydroxybenzoylserine trimer-Fe-III Exchange (EX_fe3dhbzs3_e)
   2-3-dihydroxybenzoylserine trimer-Fe-III ⇌  (extracellular space)

100. Fe(III)hydroxamate exchange (EX_fe3hox_e)
   Fe(III)hydroxamate ⇌  (extracellular space)

101. Fe(III)hydoxamate, unloaded exchange (EX_fe3hox_un_e)
   Fe(III)hydoxamate, unloaded ⇌  (extracellular space)

102. Iron III  chelated mycobactin T exchange (EX_fe3mcbtt_e)
   Iron III chelated mycobactin T ⇌  (extracellular space)

103. Ferrypyoverdine  P putida KT2440 specific  exchange (EX_fe3pyovd_kt_e)
   Ferrypyoverdine P putida KT2440 specific ⇌  (extracellular space)

104. Fe-enterobactin exchange (EX_feenter_e)
   Fe-enterobactin ⇌  (extracellular space)

105. EX fer LPAREN e RPAREN (EX_fer_e)
   Ferulate ⇌  (extracellular space)

106. Formate exchange (EX_for_e)
   Formate ⇌  (extracellular space)

107. Formamide exchange (EX_frmd_e)
   Formamide ⇌  (extracellular space)

108. D-Fructose exchange (EX_fru_e)
   D-Fructose ⇌  (extracellular space)

109. EX_fuc_e
   L-fuculose ⇌  (extracellular space)

110. Fumarate exchange (EX_fum_e)
   Fumarate ⇌  (extracellular space)

111. Sn-Glycero-3-phosphocholine exchange (EX_g3pc_e)
   Sn-Glycero-3-phosphocholine ⇌  (extracellular space)

112. EX ga LPAREN e RPAREN (EX_ga_e)
   Gallic acid ⇌  (extracellular space)

113. Beta D-Galactose exchange (EX_gal_bD_e)
   Beta D-Galactose ⇌  (extracellular space)

114. D-Galactose exchange (EX_gal_e)
   D-Galactose ⇌  (extracellular space)

115. D-Galactarate exchange (EX_galct__D_e)
   D-Galactarate ⇌  (extracellular space)

116. D-Galactonate exchange (EX_galctn__D_e)
   D-Galactonate ⇌  (extracellular space)

117. Galactomannan(n=4 repeat units mannose, beta-1,4 man) exchange (EX_galman4_e)
   Galactomannan(n=4 repeat units mannose, alpha-1,4 man) ⇌  (extracellular space)

118. D-Galacturonate exchange (EX_galur_e)
   D-Galacturonate ⇌  (extracellular space)

119. D-Glucosamine exchange (EX_gam_e)
   D-Glucosamine ⇌  (extracellular space)

120. D-Glucose exchange (EX_glc__D_e)
   D-Glucose ⇌  (extracellular space)

121. D-Glucarate exchange (EX_glcr_e)
   D-Glucarate ⇌  (extracellular space)

122. D-Glucuronate exchange (EX_glcur_e)
   D-Glucuronate ⇌  (extracellular space)

123. L-Glutamine exchange (EX_gln__L_e)
   L-Glutamine ⇌  (extracellular space)

124. L-Glutamate exchange (EX_glu__L_e)
   L-Glutamate ⇌  (extracellular space)

125. Beta-1,3/1,4-glucan (Barley, n=4, Glc beta1->3,4 Glc) exchange (EX_glucan4_e)
   Beta-1,3/1,4-glucan (Barley, n=4, Glc beta1->3,4 Glc) ⇌  (extracellular space)

126. Beta-1,3/1,4-glucan (Barley, n=6, Glc beta1->3,4 Glc) exchange (EX_glucan6_e)
   Beta-1,3/1,4-glucan (Barley, n=6, Glc beta1->3,4 Glc) ⇌  (extracellular space)

127. Gly asn L exchange (EX_gly_asn__L_e)
   Gly asn L ⇌  (extracellular space)

128. Gly asp L exchange (EX_gly_asp__L_e)
   Gly asp L ⇌  (extracellular space)

129. Gly-cys exchange (EX_gly_cys_e)
   Gly-Cys ⇌  (extracellular space)

130. EX_gly_gln_e
   Gly-Gln ⇌  (extracellular space)

131. Gly glu L exchange (EX_gly_glu__L_e)
   Gly glu L ⇌  (extracellular space)

132. EX_gly_leu_e
   Gly-Leu ⇌  (extracellular space)

133. Gly-met exchange (EX_gly_met_e)
   Gly-Met ⇌  (extracellular space)

134. Gly-Phe exchange (EX_gly_phe_e)
   Gly-Phe ⇌  (extracellular space)

135. Gly pro L exchange (EX_gly_pro__L_e)
   Gly pro L C7H12N2O3 ⇌  (extracellular space)

136. Gly-tyr exchange (EX_gly_tyr_e)
   Gly-Tyr ⇌  (extracellular space)

137. Glycine betaine exchange (EX_glyb_e)
   Glycine betaine ⇌  (extracellular space)

138. Glycerol exchange (EX_glyc_e)
   Glycerol ⇌  (extracellular space)

139. Glycolate exchange (EX_glyclt_e)
   Glycolate ⇌  (extracellular space)

140. Glycol exchange (EX_glycol_e)
   Glycol ⇌  (extracellular space)

141. L glycinylglutamine exchange (EX_glygln_e)
   L glycinylglutamine ⇌  (extracellular space)

142. L glycinylglutamate exchange (EX_glyglu_e)
   L glycinylglutamate ⇌  (extracellular space)

143. Exchange reaction for glycylglycine (EX_glygly_e)
   Glycylglycine ⇌  (extracellular space)

144. EX_glyglygln_e
   Glycine-glycine-glutamine tripeptide ⇌  (extracellular space)

145. L Glycinylmethionine exchange (EX_glymet_e)
   L Glycinylmethionine ⇌  (extracellular space)

146. Exchange reaction for glycylphenylalaine (EX_glyphe_e)
   Glycylphenylalanine ⇌  (extracellular space)

147. L glycinylserine exchange (EX_glyser_e)
   L glycinylserine ⇌  (extracellular space)

148. Reduced glutathione exchange (EX_gthrd_e)
   Reduced glutathione ⇌  (extracellular space)

149. Guanine exchange (EX_gua_e)
   Guanine ⇌  (extracellular space)

150. H2 exchange (EX_h2_e)
   Hydrogen ⇌  (extracellular space)

151. H2O exchange (EX_h2o_e)
   H2O ⇌  (extracellular space)

152. Hydrogen sulfide exchange (EX_h2s_e)
   Hydrogen sulfide ⇌  (extracellular space)

153. H+ exchange (EX_h_e)
   H+ ⇌  (extracellular space)

154. Hexadecanoate (n-C16:0) exchange (EX_hdca_e)
   Hexadecanoate (n-C16:0) ⇌  (extracellular space)

155. Hexanesulfonate exchange (EX_hexs_e)
   Hexanesulfonate ⇌  (extracellular space)

156. L histidinylglycine exchange (EX_hisgly_e)
   L histidinylglycine ⇌  (extracellular space)

157. L histidinylhistidine exchange (EX_hishis_e)
   L histidinylhistidine ⇌  (extracellular space)

158. L-Homoserine exchange (EX_hom__L_e)
   L-Homoserine ⇌  (extracellular space)

159. Hypoxanthine exchange (EX_hxan_e)
   Hypoxanthine ⇌  (extracellular space)

160. Isobutyrate exchange (EX_ibt_e)
   Isobutyrate ⇌  (extracellular space)

161. L-Isoleucine exchange (EX_ile__L_e)
   L-Isoleucine ⇌  (extracellular space)

162. EX ind3ac LPAREN e RPAREN (EX_ind3ac_e)
   Indole 3 acetate ⇌  (extracellular space)

163. Indole exchange (EX_indole_e)
   Indole ⇌  (extracellular space)

164. EX_istfrnA_e
   Iron bound extracellular staphyloferrin A ⇌  (extracellular space)

165. EX_istfrnB_e
   Iron bound extracellular staphyloferrin B ⇌  (extracellular space)

166. K+ exchange (EX_k_e)
   Potassium ⇌  (extracellular space)

167. Lactose exchange (EX_lcts_e)
   Lactose ⇌  (extracellular space)

168. D Leucine exchange (EX_leu__D_e)
   D Leucine ⇌  (extracellular space)

169. L-Leucine exchange (EX_leu__L_e)
   L-Leucine ⇌  (extracellular space)

170. Exchange reaction for leucylleucine (EX_leuleu_e)
   Leucylleucine ⇌  (extracellular space)

171. Laminaribiose exchange (EX_lmn2_e)
   Laminaribiose ⇌  (extracellular space)

172. Linoleic acid (all cis C18:2) exchange (EX_lnlc_e)
   Linoleic acid (all cis C18:2) n-6 ⇌  (extracellular space)

173. L-Lysine exchange (EX_lys__L_e)
   L-Lysine ⇌  (extracellular space)

174. EX_lysglugly_e
   Lysine-glutamine-glycine tripeptide ⇌  (extracellular space)

175. EX m xyl LPAREN e RPAREN (EX_m_xyl_e)
   M-Xylene ⇌  (extracellular space)

176. D-Malate exchange (EX_mal__D_e)
   D-Malate ⇌  (extracellular space)

177. L-Malate exchange (EX_mal__L_e)
   L-Malate ⇌  (extracellular space)

178. Maltose exchange (EX_malt_e)
   Maltose ⇌  (extracellular space)

179. Maltohexaose exchange (EX_malthx_e)
   Maltohexaose ⇌  (extracellular space)

180. Maltotriose exchange (EX_malttr_e)
   Maltotriose ⇌  (extracellular space)

181. D-Mannose exchange (EX_man_e)
   D-Mannose ⇌  (extracellular space)

182. Mycobactin T exchange (EX_mcbtt_e)
   Mycobactin T ⇌  (extracellular space)

183. Melibiose exchange (EX_melib_e)
   Melibiose ⇌  (extracellular space)

184. Methanol exchange (EX_meoh_e)
   Methanol ⇌  (extracellular space)

185. Met L ala L exchange (EX_met_L_ala__L_e)
   Met L ala L C8H16N2O3S ⇌  (extracellular space)

186. L-Methionine exchange (EX_met__L_e)
   L-Methionine ⇌  (extracellular space)

187. Mg exchange (EX_mg2_e)
   Magnesium ⇌  (extracellular space)

188. Mn2+ exchange (EX_mn2_e)
   Manganese ⇌  (extracellular space)

189. D-Mannitol exchange (EX_mnl_e)
   D-Mannitol ⇌  (extracellular space)

190. Molybdate exchange (EX_mobd_e)
   Molybdate ⇌  (extracellular space)

191. Methanesulfonate exchange (EX_mso3_e)
   Methanesulfonate ⇌  (extracellular space)

192. (2R,4S)-2-methyl-2,3,3,4-tetrahydroxytetrahydrofuran exchange (EX_mththf_e)
   (2R,4S)-2-methyl-2,3,3,4-tetrahydroxytetrahydrofuran ⇌  (extracellular space)

193. Ammonia exchange (EX_nh4_e)
   Ammonium ⇌  (extracellular space)

194. Nitrite exchange (EX_no2_e)
   Nitrite ⇌  (extracellular space)

195. Nitrate exchange (EX_no3_e)
   Nitrate ⇌  (extracellular space)

196. O2 exchange (EX_o2_e)
   O2 ⇌  (extracellular space)

197. Oxaloacetate exchange (EX_oaa_e), EC 5.3.2.2
   Oxaloacetate ⇌  (extracellular space)

198. Octadecanoate (n-C18:0) exchange (EX_ocdca_e)
   Octadecanoate (n-C18:0) ⇌  (extracellular space)

199. Octadecenoate (n-C18:1) exchange (EX_ocdcea_e)
   Octadecenoate (n-C18:1) ⇌  (extracellular space)

200. Ornithine exchange (EX_orn_e)
   Ornithine ⇌  (extracellular space)

201. Orotate exchange (EX_orot_e)
   Orotate ⇌  (extracellular space)

202. Oxalate exchange (EX_oxa_e)
   Oxalate ⇌  (extracellular space)

203. EX p xyl LPAREN e RPAREN (EX_p_xyl_e)
   P-methyltoluene ⇌  (extracellular space)

204. Phenylacetaldehyde exchange (EX_pacald_e)
   Phenylacetaldehyde ⇌  (extracellular space)

205. Phenylethyl alcohol exchange (EX_pea_e)
   Phenylethyl alcohol ⇌  (extracellular space)

206. 10 Phenyldecanoic acid exchange (EX_phedca_e)
   10 Phenyldecanoic acid ⇌  (extracellular space)

207. Protoheme exchange (EX_pheme_e)
   Protoheme ⇌  (extracellular space)

208. 9 Phenylnonanoic acid exchange (EX_phenona_e)
   9 Phenylnonanoic acid ⇌  (extracellular space)

209. 8 Phenyloctanoic acid exchange (EX_pheocta_e)
   8 Phenyloctanoic acid ⇌  (extracellular space)

210. Phosphate exchange (EX_pi_e)
   Phosphate ⇌  (extracellular space)

211. Propionate exchange (EX_ppa_e)
   Propionate (n-C3:0) ⇌  (extracellular space)

212. Propanoyl phosphate exchange (EX_ppap_e)
   Propanoyl phosphate ⇌  (extracellular space)

213. L-Proline exchange (EX_pro__L_e)
   L-Proline ⇌  (extracellular space)

214. L-Prolinylglycine exchange (EX_progly_e)
   L-Prolinylglycine ⇌  (extracellular space)

215. Pentanoate exchange (EX_pta_e)
   Pentanoate ⇌  (extracellular space)

216. Putrescine exchange (EX_ptrc_e)
   Putrescine ⇌  (extracellular space)

217. Pyoverdine  P putida specific  exchange (EX_pyovd_kt_e)
   Pyoverdine P putida specific ⇌  (extracellular space)

218. Pyruvate exchange (EX_pyr_e)
   Pyruvate ⇌  (extracellular space)

219. Quinate exchange (EX_quin_e)
   Quinate ⇌  (extracellular space)

220. Raffinose exchange (EX_raffin_e)
   Raffinose ⇌  (extracellular space)

221. D-Ribose exchange (EX_rib__D_e)
   D-Ribose ⇌  (extracellular space)

222. EX s LPAREN e RPAREN (EX_s_e)
   Sulfur ⇌  (extracellular space)

223. Salmochelin S4 exchange (EX_salchs4_e)
   Salmochelin-S4 ⇌  (extracellular space)

224. Salmochelin S4 Fe III exchange (EX_salchs4fe_e)
   Salmochelin-S4-Fe-III ⇌  (extracellular space)

225. D-Sorbitol exchange (EX_sbt__D_e)
   D-Sorbitol ⇌  (extracellular space)

226. Selenate exchange (EX_sel_e)
   Selenate ⇌  (extracellular space)

227. EX_serglugly_e
   Serine-glutamine-glycine tripeptide ⇌  (extracellular space)

228. Siroheme exchange (EX_sheme_e)
   Siroheme ⇌  (extracellular space)

229. Shikimate exchange (EX_skm_e)
   Shikimate ⇌  (extracellular space)

230. Selenite exchange (EX_slnt_e)
   Selenite ⇌  (extracellular space)

231. Sulfite exchange (EX_so3_e)
   Sulfite ⇌  (extracellular space)

232. Sulfate exchange (EX_so4_e)
   Sulfate ⇌  (extracellular space)

233. Spermidine exchange (EX_spmd_e)
   Spermidine ⇌  (extracellular space)

234. EX_stfrnA_e
   Staphyloferrin A ⇌  (extracellular space)

235. EX_stfrnB_e
   Staphyloferrin B ⇌  (extracellular space)

236. Succinate exchange (EX_succ_e)
   Succinate ⇌  (extracellular space)

237. Sucrose exchange (EX_sucr_e)
   Sucrose ⇌  (extracellular space)

238. Taurine exchange (EX_taur_e)
   Taurine ⇌  (extracellular space)

239. Tricarballylate Exchange (EX_tcb_e)
   Tricarballylate ⇌  (extracellular space)

240. Thymidine exchange (EX_thymd_e)
   Thymidine ⇌  (extracellular space)

241. 2 4 6 Trinitrotoluene exchange (EX_tnt_e)
   2 4 6 Trinitrotoluene ⇌  (extracellular space)

242. EX tol LPAREN e RPAREN (EX_tol_e)
   Toluene ⇌  (extracellular space)

243. Trehalose exchange (EX_tre_e)
   Trehalose ⇌  (extracellular space)

244. Thiosulfate exchange (EX_tsul_e)
   Thiosulfate ⇌  (extracellular space)

245. Tetradecanoate (n-C14:0) exchange (EX_ttdca_e)
   Tetradecanoate (n-C14:0) ⇌  (extracellular space)

246. D Tyrosine exchange (EX_tyr__D_e)
   D Tyrosine ⇌  (extracellular space)

247. Uracil exchange (EX_ura_e)
   Uracil ⇌  (extracellular space)

248. Urate exchange (EX_urate_e)
   Urate ⇌  (extracellular space)

249. Uridine exchange (EX_uri_e)
   Uridine ⇌  (extracellular space)

250. D Valine exchange (EX_val__D_e)
   D Valine ⇌  (extracellular space)

251. L-Valine exchange (EX_val__L_e)
   L-Valine ⇌  (extracellular space)

252. Xanthine exchange (EX_xan_e)
   Xanthine ⇌  (extracellular space)

253. Xylotriose exchange (EX_xyl3_e)
   Xylotriose ⇌  (extracellular space)

254. D-Xylose exchange (EX_xyl__D_e)
   D-Xylose ⇌  (extracellular space)

255. Xylan (4 backbone units, 1 glcur side chain) exchange (EX_xylan4_e)
   Xylan (4 backbone units, 1 glcur side chain) ⇌  (extracellular space)

256. Xylobiose exchange (EX_xylb_e)
   Xylobiose ⇌  (extracellular space)

257. Zinc exchange (EX_zn2_e)
   Zinc ⇌  (extracellular space)

Genes: OKGECE_01652, OKGECE_01247, OKGECE_03671, OKGECE_02648, OKGECE_01454, OKGECE_01304, OKGECE_01424, OKGECE_01883, OKGECE_01305, OKGECE_01665, OKGECE_03267, OKGECE_00383, OKGECE_00384